CAG-269_sp904419495 (ParkinsonLab/Chicken_microbiome): TYR-DEG-4HPAC
Organism: an organism or community that the file does not name
19 reactions and 2 genes.

1. Tryptamine:oxygen oxidoreductase(deaminating)(flavin-containing), EC 1.4.3.21, 1.4.3.4, 1.4.3.9
   H2O + O2 + Tryptamine → NH3 + H2O2 + Indoleacetaldehyde  (cytosol)
   Genes: k141_399_9837_10922

2. Tyramine:oxygen oxidoreductase(deaminating)(flavin-containing), EC 1.4.3.21, 1.4.3.4, 1.4.3.9
   H2O + O2 + Tyramine → NH3 + H2O2 + 4-Hydroxyphenylacetaldehyde  (cytosol)
   Genes: k141_399_9837_10922

3. 4-Hydroxyphenylacetaldehyde:NAD+ oxidoreductase, EC 1.2.1.5
   H2O + NAD + 4-Hydroxyphenylacetaldehyde ⇌ 2 H+ + NADH + 4-Hydroxyphenylacetate  (cytosol)
   Genes: k141_285_1507_44

4. Aminoacetone:oxygen oxidoreductase(deaminating)(flavin-containing), EC 1.4.3.21, 1.4.3.4, 1.4.3.9
   H2O + O2 + Aminoacetone → NH3 + 2-Oxopropanal + H2O2  (cytosol)
   Genes: k141_399_9837_10922

5. 4-[(1R)-2-Amino-1-hydroxyethyl]-1,2-benzenediol:oxygen oxidoreductase(deaminating)(flavin-containing), EC 1.4.3.21, 1.4.3.4, 1.4.3.9
   H2O + O2 + Arterenol → NH3 + H2O2 + 3,4-Dihydroxymandelaldehyde  (cytosol)
   Genes: k141_399_9837_10922

6. Phenethylamine:oxygen oxidoreductase (deaminating), EC 1.4.3.21, 1.4.3.4, 1.4.3.9
   H2O + O2 + Phenethylamine → NH3 + H2O2 + alpha-Tolualdehyde  (cytosol)
   Genes: k141_399_9837_10922

7. 5-Hydroxytryptamine:oxygen oxidoreductase(deaminating)(flavin-containing), EC 1.4.3.21, 1.4.3.4, 1.4.3.9
   H2O + O2 + Serotonin → NH3 + H2O2 + 5-Hydroxyindoleacetaldehyde  (cytosol)
   Genes: k141_399_9837_10922

8. 4-[(1R)-1-Hydroxy-2-(methylamino)ethyl]-1,2-benzenediol:oxygen oxidoreductase(deaminating)(flavin-containing), EC 1.4.3.21, 1.4.3.4, 1.4.3.9
   H2O + O2 + L-Adrenaline → H2O2 + 3,4-Dihydroxymandelaldehyde + Methanamine  (cytosol)
   Genes: k141_399_9837_10922

9. N-Acetylputrescine:oxygen oxidoreductase(deaminating)(flavin-containing), EC 1.4.3.21, 1.4.3.4, 1.4.3.9
   H2O + O2 + N-Acetylputrescine → NH3 + H2O2 + N4-Acetylaminobutanal  (cytosol)
   Genes: k141_399_9837_10922

10. 4-(2-Aminoethyl)-1,2-benzenediol:oxygen oxidoreductase(deaminating)(flavin-containing), EC 1.4.3.21, 1.4.3.4, 1.4.3.9
   H2O + O2 + Dopamine → NH3 + H2O2 + Protocatechuatealdehyde  (cytosol)
   Genes: k141_399_9837_10922

11. N-Methylhistamine:oxygen oxidoreductase (deaminating) (copper-containing), EC 1.4.3.21, 1.4.3.4, 1.4.3.9
   H2O + O2 + 3-Methylhistamine → NH3 + H2O2 + Methylimidazoleacetaldehyde  (cytosol)
   Genes: k141_399_9837_10922

12. 3-Methoxytyramine:oxygen oxidoreductase (deaminating) (copper-containing), EC 1.4.3.21, 1.4.3.4, 1.4.3.9
   H2O + O2 + 3-Methoxytyramine → NH3 + H2O2 + 3-Methoxy-4-hydroxyphenylacetaldehyde  (cytosol)
   Genes: k141_399_9837_10922

13. L-Normetanephrine:oxygen oxidoreductase (deaminating) (copper-containing), EC 1.4.3.21, 1.4.3.4, 1.4.3.9
   H2O + O2 + L-Normetanephrine → NH3 + H2O2 + 3-Methoxy-4-hydroxyphenylglycolaldehyde  (cytosol)
   Genes: k141_399_9837_10922

14. L-Metanephrine:oxygen oxidoreductase (deaminating) (flavin-containing), EC 1.4.3.21, 1.4.3.4, 1.4.3.9
   H2O + O2 + L-Metanephrine → H2O2 + Methanamine + 3-Methoxy-4-hydroxyphenylglycolaldehyde  (cytosol)
   Genes: k141_399_9837_10922

15. 3-Hydroxykynurenamine:oxygen oxidoreductase(deaminating)(flavin-containing), EC 1.4.3.21, 1.4.3.4, 1.4.3.9
   O2 + 3-Hydroxykynurenamine → NH3 + H2O2 + Quinoline-4,8-diol  (cytosol)
   Genes: k141_399_9837_10922

16. 5-Hydroxykynurenamine:oxygen oxidoreductase(deaminating)(flavin-containing), EC 1.4.3.21, 1.4.3.4, 1.4.3.9
   O2 + 5-Hydroxykynurenamine → NH3 + H2O2 + Quinoline-4,6-diol  (cytosol)
   Genes: k141_399_9837_10922

17. didemethylcitalopram:oxygen oxidoreductase(deaminating)(flavin-containing), EC 1.4.3.21, 1.4.3.4, 1.4.3.9
   H2O + O2 + Didemethylcitalopram → NH3 + H2O2 + Citalopram aldehyde  (cytosol)
   Genes: k141_399_9837_10922

18. Citalopram:oxygen oxidoreductase(deaminating)(flavin-containing), EC 1.4.3.21, 1.4.3.4, 1.4.3.9
   H2O + O2 + Citalopram → H2O2 + Citalopram aldehyde + (CH3)2NH  (cytosol)
   Genes: k141_399_9837_10922

19. Demethylcitalopram:oxygen oxidoreductase(deaminating)(flavin-containing), EC 1.4.3.21, 1.4.3.4, 1.4.3.9
   H2O + O2 + Demethylcitalopram → H2O2 + Methanamine + Citalopram aldehyde  (cytosol)
   Genes: k141_399_9837_10922

Genes: k141_399_9837_10922, k141_285_1507_44